SRR9220134.asm1 (Gibbons-Lab/2021_microbiome_course_data): Glycerolipid metabolism
Organism: an organism or community that the file does not name
3 reactions and 10 genes.
The model file names no subsystems; reactions are grouped by the subsystem or pathway that their identifiers have in BiGG, VMH, KEGG or MetaCyc, so a group may be only a fragment of its pathway.

- D-Glyceraldehyde + H+ + NADPH ⇌ Glycerol + NADP+ in the cytosol. Alcohol dehydrogenase  glycerol  NADP (EC 1.1.1.2, 1.1.1.21, 1.1.1.372, 1.1.1.72), encoded by k141_109_79 or k141_10_47 or k141_128_24 or k141_191_5 or k141_207_28 or k141_223_11.
- ATP + Dihydroxyacetone → ADP + Dihydroxyacetone phosphate + H+ in the cytosol. Dihydroxyacetone kinase (EC 2.7.1.29), encoded by k141_103_16 or k141_76_2.
- D-Glyceraldehyde + H2O + NAD+ → (R)-Glycerate + 2 H+ + NADH in the cytosol. D-Glyceraldehyde dehydrogenase (EC 1.2.1.3), encoded by k141_223_13 or k141_251_51.